MGYG000313261.gff (ParkinsonLab/ChickenGIT_modeling): aromatic biogenic amine degradation (bacteria)
Organism: an organism or community that the file does not name
42 reactions and 3 genes.

- H2O + NADP + 2,5-Dioxopentanoate <=> 2 H+ + NADPH + 2-Oxoglutarate in the cytosol. 2,5-dioxopentanoate:NADP+ 5-oxidoreductase (EC 1.2.1.3, 1.1.1.70), encoded by MGYG000313261_28_11384_9966.
- H2O + NAD + Acetaldehyde => 2 H+ + NADH + Acetate in the cytosol. Acetaldehyde:NAD+ oxidoreductase (EC 1.2.1.3, 1.1.1.70), encoded by MGYG000313261_28_11384_9966.
- 2 H+ + NADH + beta-Alanine <=> H2O + NAD + 3-Aminopropanal in the cytosol. 3-aminopropanal:NAD+ oxidoreductase (EC 1.2.1.3, 1.1.1.70), encoded by MGYG000313261_28_11384_9966.
- H2O + NAD + D-Glyceraldehyde => 2 H+ + NADH + Glycerate in the cytosol. D-Glyceraldehyde:NAD+ oxidoreductase (EC 1.2.1.3, 1.1.1.70), encoded by MGYG000313261_28_11384_9966.
- H2O + NADP + 4-Aminobutanal => 2 H+ + NADPH + GABA in the cytosol. 4-Aminobutyraldehyde:NAD+ oxidoreductase (EC 1.2.1.3, 1.1.1.70), encoded by MGYG000313261_28_11384_9966.
- H2O + O2 + Tryptamine => NH3 + H2O2 + Indoleacetaldehyde in the cytosol. Tryptamine:oxygen oxidoreductase(deaminating)(flavin-containing) (EC 1.4.3.4, 1.4.3.9), encoded by MGYG000313261_37_12522_13595.
- H2O + NAD + Indoleacetaldehyde <=> 2 H+ + NADH + Indoleacetate in the cytosol. Indole-3-acetaldehyde:NAD+ oxidoreductase (EC 1.2.1.3, 1.1.1.70), encoded by MGYG000313261_28_11384_9966.
- H2O + O2 + Tyramine => NH3 + H2O2 + 4-Hydroxyphenylacetaldehyde in the cytosol. Tyramine:oxygen oxidoreductase(deaminating)(flavin-containing) (EC 1.4.3.4, 1.4.3.9), encoded by MGYG000313261_37_12522_13595.
- H2O + NAD + 4-Hydroxyphenylacetaldehyde <=> 2 H+ + NADH + 4-Hydroxyphenylacetate in the cytosol. 4-Hydroxyphenylacetaldehyde:NAD+ oxidoreductase (EC 1.2.1.29), encoded by MGYG000313261_28_11378_9951.
- H2O + O2 + Aminoacetone => NH3 + 2-Oxopropanal + H2O2 in the cytosol. Aminoacetone:oxygen oxidoreductase(deaminating)(flavin-containing) (EC 1.4.3.4, 1.4.3.9), encoded by MGYG000313261_37_12522_13595.
- H2O + O2 + Arterenol => NH3 + H2O2 + 3,4-Dihydroxymandelaldehyde in the cytosol. 4-[(1R)-2-Amino-1-hydroxyethyl]-1,2-benzenediol:oxygen oxidoreductase(deaminating)(flavin-containing) (EC 1.4.3.4, 1.4.3.9), encoded by MGYG000313261_37_12522_13595.
- H2O + NAD + 3,4-Dihydroxymandelaldehyde <=> 2 H+ + NADH + Dihydroxymandelic acid in the cytosol. 3,4-Dihydroxymandelaldehyde:NAD+ oxidoreductase (EC 1.2.1.3, 1.1.1.70), encoded by MGYG000313261_28_11384_9966.
- H2O + NAD + 4-Aminobutanal => 2 H+ + NADH + GABA in the cytosol. 4-aminobutanal:NAD+ 1-oxidoreductase (EC 1.2.1.3, 1.1.1.70), encoded by MGYG000313261_28_11384_9966.
- H2O + O2 + Phenethylamine => NH3 + H2O2 + alpha-Tolualdehyde in the cytosol. Phenethylamine:oxygen oxidoreductase (deaminating) (EC 1.4.3.4, 1.4.3.9), encoded by MGYG000313261_37_12522_13595.
- H2O + O2 + Serotonin => NH3 + H2O2 + 5-Hydroxyindoleacetaldehyde in the cytosol. 5-Hydroxytryptamine:oxygen oxidoreductase(deaminating)(flavin-containing) (EC 1.4.3.4, 1.4.3.9), encoded by MGYG000313261_37_12522_13595.
- H2O + NAD + 5-Hydroxyindoleacetaldehyde <=> 2 H+ + NADH + 5-Hydroxyindoleacetate in the cytosol. 5-Hydroxyindoleacetaldehyde:NAD+ oxidoreductase (EC 1.2.1.3, 1.1.1.70), encoded by MGYG000313261_28_11384_9966.
- H2O + O2 + L-Adrenaline => H2O2 + 3,4-Dihydroxymandelaldehyde + Methanamine in the cytosol. 4-[(1R)-1-Hydroxy-2-(methylamino)ethyl]-1,2-benzenediol:oxygen oxidoreductase(deaminating)(flavin-containing) (EC 1.4.3.4, 1.4.3.9), encoded by MGYG000313261_37_12522_13595.
- H2O + NAD + 2-Propyn-1-al <=> 2 H+ + NADH + Propynoate in the cytosol. 2-Propyn-1-al:NAD+ oxidoreductase (EC 1.2.1.3, 1.1.1.70), encoded by MGYG000313261_28_11384_9966.
- 2 H2O + NAD + Glucurone => 3 H+ + NADH + D-Glucarate in the cytosol. D-Glucuronolactone:NAD+ oxidoreductase (EC 1.2.1.3, 1.1.1.70), encoded by MGYG000313261_28_11384_9966.
- H2O + NAD + 4-Trimethylammoniobutanal <=> 2 H+ + NADH + gamma-butyrobetaine in the cytosol. 4-Trimethylammoniobutanal:NAD+ 1-oxidoreductase (EC 1.2.1.3, 1.1.1.70), encoded by MGYG000313261_28_11384_9966.
- H2O + NAD + 3-Oxo-2-methylpropanoate <=> 2 H+ + NADH + Methylmalonate in the cytosol. (S)-Methylmalonate semialdehyde:NAD+ oxidoreductase (EC 1.2.1.3, 1.1.1.70), encoded by MGYG000313261_28_11384_9966.
- H2O + O2 + N-Acetylputrescine => NH3 + H2O2 + N4-Acetylaminobutanal in the cytosol. N-Acetylputrescine:oxygen oxidoreductase(deaminating)(flavin-containing) (EC 1.4.3.4, 1.4.3.9), encoded by MGYG000313261_37_12522_13595.
- H2O + NAD + N4-Acetylaminobutanal <=> 2 H+ + NADH + 4-Acetamidobutanoate in the cytosol. N4-Acetylaminobutanal:NAD+ oxidoreductase (EC 1.2.1.3, 1.1.1.70), encoded by MGYG000313261_28_11384_9966.
- H2O + NAD + Imidazole acetaldehyde <=> 2 H+ + NADH + 4-Imidazoleacetate in the cytosol. Imidazole acetaldehyde:NAD+ oxidoreductase (EC 1.2.1.3, 1.1.1.70), encoded by MGYG000313261_28_11384_9966.
- H2O + O2 + Dopamine => NH3 + H2O2 + Protocatechuatealdehyde in the cytosol. 4-(2-Aminoethyl)-1,2-benzenediol:oxygen oxidoreductase(deaminating)(flavin-containing) (EC 1.4.3.4, 1.4.3.9), encoded by MGYG000313261_37_12522_13595.
- H2O + NAD + Protocatechuatealdehyde <=> 2 H+ + NADH + Homoprotocatechuate in the cytosol. 3,4-Dihydroxyphenylacetaldehyde:NAD+ oxidoreductase (EC 1.2.1.3, 1.1.1.70), encoded by MGYG000313261_28_11384_9966.
- H2O + NAD + 3alpha,7alpha-Dihydroxy-5beta-cholestan-26-al <=> 2 H+ + NADH + 3alpha,7alpha-Dihydroxy-5beta-cholestanate in the cytosol. 3alpha,7alpha-Dihydroxy-5beta-cholestan-26-al:NAD+ oxidoreductase (EC 1.2.1.3, 1.1.1.70), encoded by MGYG000313261_28_11384_9966.
- H2O + O2 + 3-Methylhistamine => NH3 + H2O2 + Methylimidazoleacetaldehyde in the cytosol. N-Methylhistamine:oxygen oxidoreductase (deaminating) (copper-containing) (EC 1.4.3.4, 1.4.3.9), encoded by MGYG000313261_37_12522_13595.
- H2O + O2 + 3-Methoxytyramine => NH3 + H2O2 + 3-Methoxy-4-hydroxyphenylacetaldehyde in the cytosol. 3-Methoxytyramine:oxygen oxidoreductase (deaminating) (copper-containing) (EC 1.4.3.4, 1.4.3.9), encoded by MGYG000313261_37_12522_13595.
- H2O + O2 + L-Normetanephrine => NH3 + H2O2 + 3-Methoxy-4-hydroxyphenylglycolaldehyde in the cytosol. L-Normetanephrine:oxygen oxidoreductase (deaminating) (copper-containing) (EC 1.4.3.4, 1.4.3.9), encoded by MGYG000313261_37_12522_13595.
- H2O + NAD + 3-Methoxy-4-hydroxyphenylglycolaldehyde <=> 2 H+ + NADH + Vanillylmandelic acid in the cytosol. 3-Methoxy-4-hydroxyphenylglycolaldehyde:NAD+ oxidoreductase (EC 1.2.1.3, 1.1.1.70), encoded by MGYG000313261_28_11384_9966.
- H2O + O2 + L-Metanephrine => H2O2 + Methanamine + 3-Methoxy-4-hydroxyphenylglycolaldehyde in the cytosol. L-Metanephrine:oxygen oxidoreductase (deaminating) (flavin-containing) (EC 1.4.3.4, 1.4.3.9), encoded by MGYG000313261_37_12522_13595.
- O2 + 3-Hydroxykynurenamine => NH3 + H2O2 + Quinoline-4,8-diol in the cytosol. 3-Hydroxykynurenamine:oxygen oxidoreductase(deaminating)(flavin-containing) (EC 1.4.3.4, 1.4.3.9), encoded by MGYG000313261_37_12522_13595.
- O2 + 5-Hydroxykynurenamine => NH3 + H2O2 + Quinoline-4,6-diol in the cytosol. 5-Hydroxykynurenamine:oxygen oxidoreductase(deaminating)(flavin-containing) (EC 1.4.3.4, 1.4.3.9), encoded by MGYG000313261_37_12522_13595.
- H2O + NAD + 2-Chloroethanal <=> 2 H+ + NADH + Chloroacetic acid in the cytosol. Chloroacetaldehyde:NAD+ oxidoreductase (EC 1.2.1.3, 1.1.1.70), encoded by MGYG000313261_28_11384_9966.
- H2O + NAD + Perillaldehyde <=> 2 H+ + NADH + Perillic acid in the cytosol. Aldehyde:NAD+ oxidoreductase (EC 1.2.1.3, 1.1.1.70), encoded by MGYG000313261_28_11384_9966.
- H2O + NAD + octanal <=> 2 H+ + NADH + octanoate in the cytosol. 1-octanal dehydrogenase (NAD+) (EC 1.2.1.3, 1.1.1.70), encoded by MGYG000313261_28_11384_9966.
- H2O + NAD + 1-Octanal <=> 2 H+ + NADH + octanoate in the cytosol. fatty aldehyde dehydrogenase (EC 1.2.1.3, 1.1.1.70), encoded by MGYG000313261_28_11384_9966.
- H2O + O2 + Didemethylcitalopram => NH3 + H2O2 + Citalopram aldehyde in the cytosol. didemethylcitalopram:oxygen oxidoreductase(deaminating)(flavin-containing) (EC 1.4.3.4, 1.4.3.9), encoded by MGYG000313261_37_12522_13595.
- H2O + O2 + Citalopram => H2O2 + Citalopram aldehyde + (CH3)2NH in the cytosol. Citalopram:oxygen oxidoreductase(deaminating)(flavin-containing) (EC 1.4.3.4, 1.4.3.9), encoded by MGYG000313261_37_12522_13595.
- H2O + O2 + Demethylcitalopram => H2O2 + Methanamine + Citalopram aldehyde in the cytosol. Demethylcitalopram:oxygen oxidoreductase(deaminating)(flavin-containing) (EC 1.4.3.4, 1.4.3.9), encoded by MGYG000313261_37_12522_13595.
- H2O + NAD + 3-Butyn-1-al <=> 2 H+ + NADH + 3-Butynoate in the cytosol. 3-Butyn-1-al:NAD+ oxidoreductase (EC 1.2.1.3, 1.1.1.70), encoded by MGYG000313261_28_11384_9966.